Murein Biosynthesis in an organism or community that the file does not name
Subsystem of SRR9222448.asm1 (Gibbons-Lab/2021_microbiome_course_data), a genome-scale metabolic model of an organism or community that the file does not name. It holds 12 reactions and 7 genes.
The model file names no subsystems; reactions are grouped by the subsystem or pathway that their identifiers have in BiGG, VMH, KEGG or MetaCyc, so a group may be only a fragment of its pathway.

1. Murein D,D-carboxypeptidase (murein5p3p) (periplasm) (MDDCP5pp), EC 3.4.16.4
   H2O + Two linked disacharide pentapeptide and tripeptide murein units (uncrosslinked, middle of chain) -> D-Alanine + Two linked disacharide tetrapeptide and tripeptide murein units (uncrosslinked, middle of chain)  (periplasm)
   Genes: k141_121_24 or k141_227_10

2. Murein L,D-carboxypeptidase (murein4p3p) (periplasm) (MLDCP2Bpp), EC 3.4.17.13
   H2O + Two linked disacharide tetrapeptide and tripeptide murein units (uncrosslinked, middle of chain) -> D-Alanine + Two linked disacharide tripeptide murein units (uncrosslinked, middle of chain)  (periplasm)

3. Murein polymerizing transglycosylase (MPTG)
   2 Undecaprenyl-diphospho-N-acetylmuramoyl-(N-acetylglucosamine)-L-ala-D-glu-meso-2,6-diaminopimeloyl-D-ala-D-ala [cytosol] -> 2 H+ [cytosol] + Two linked disacharide pentapeptide murein units (uncrosslinked, middle of chain) [periplasm] + 2 Undecaprenyl diphosphate [cytosol]
   Genes: k141_119_146 or k141_229_21 or k141_94_47 or k141_94_72 or (k141_119_146 and k141_94_72) or (k141_229_21 and k141_94_72)

4. Murein crosslinking transpeptidase 1A:(A2pm->D-ala) (periplasm) (MCTP1App)
   Two linked disacharide pentapeptide murein units (uncrosslinked, middle of chain) -> D-Alanine + Two disacharide linked murein units, pentapeptide crosslinked tetrapeptide (A2pm->D-ala) (middle of chain)  (periplasm)
   Genes: k141_119_146 or k141_229_21 or k141_94_105

5. Murein D,D-carboxypeptidase (murein5px4p) (periplasm) (MDDCP1pp), EC 3.4.16.4
   H2O + Two disacharide linked murein units, pentapeptide crosslinked tetrapeptide (A2pm->D-ala) (middle of chain) -> D-Alanine + Two disacharide linked murein units, tetrapeptide corsslinked tetrapeptide (A2pm->D-ala) (middle of chain)  (periplasm)
   Genes: k141_121_24 or k141_227_10

6. Murein crosslinking transpeptidase 1B:(A2pm->A2pm) (periplasm) (MCTP1Bpp)
   Two linked disacharide pentapeptide murein units (uncrosslinked, middle of chain) -> D-Alanyl-D-alanine + Two disacharide linked murein units, pentapeptide corsslinked tripeptide (A2pm->A2pm) (middle of chain)  (periplasm)
   Genes: k141_119_146 or k141_229_21

7. Murein D,D-carboxypeptidase (murein5p5p) (periplasm) (MDDCP3pp), EC 3.4.16.4
   H2O + Two linked disacharide pentapeptide murein units (uncrosslinked, middle of chain) -> D-Alanine + Two linked disacharide pentapeptide and tetrapeptide murein units (uncrosslinked, middle of chain)  (periplasm)
   Genes: k141_121_24 or k141_227_10

8. Murein D,D-carboxypeptidase (murein5p4p) (periplasm) (MDDCP4pp), EC 3.4.16.4
   H2O + Two linked disacharide pentapeptide and tetrapeptide murein units (uncrosslinked, middle of chain) -> D-Alanine + Two linked disacharide tetrapeptide murein units (uncrosslinked, middle of chain)  (periplasm)
   Genes: k141_121_24 or k141_227_10

9. Murein L,D-carboxypeptidase (murein4p4p) (periplasm) (MLDCP1Bpp), EC 3.4.17.13
   H2O + Two linked disacharide tetrapeptide murein units (uncrosslinked, middle of chain) -> D-Alanine + Two linked disacharide tetrapeptide and tripeptide murein units (uncrosslinked, middle of chain)  (periplasm)

10. Murein polymerizing transglycosylase 2 (three linked units) (MPTG2)
   Two linked disacharide pentapeptide murein units (uncrosslinked, middle of chain) [periplasm] + Undecaprenyl-diphospho-N-acetylmuramoyl-(N-acetylglucosamine)-L-ala-D-glu-meso-2,6-diaminopimeloyl-D-ala-D-ala [cytosol] -> H+ [cytosol] + Three linked disacharide pentapeptide murein units (uncrosslinked, middle of chain) [periplasm] + Undecaprenyl diphosphate [cytosol]
   Genes: k141_119_146 or k141_229_21 or k141_94_72 or (k141_119_146 and k141_94_72) or (k141_229_21 and k141_94_72)

11. Murein crosslinking transpeptidase 1A:(A2pm->D-ala) (periplasm) (MCTP2App)
   Three linked disacharide pentapeptide murein units (uncrosslinked, middle of chain) -> 2 D-Alanine + Three disacharide linked murein units (pentapeptide crosslinked tetrapeptide (A2pm->D-ala) tetrapeptide corsslinked tetrapeptide (A2pm->D-ala)) (middle of chain)  (periplasm)
   Genes: k141_119_146 or k141_229_21 or k141_94_105

12. Murein D,D-carboxypeptidase (murein5px4px4p) (periplasm) (MDDCP2pp), EC 3.4.16.4
   H2O + Three disacharide linked murein units (pentapeptide crosslinked tetrapeptide (A2pm->D-ala) tetrapeptide corsslinked tetrapeptide (A2pm->D-ala)) (middle of chain) -> D-Alanine + Three disacharide linked murein units (tetrapeptide crosslinked tetrapeptide (A2pm->D-ala) & tetrapeptide corsslinked tetrapeptide (A2pm->D-ala)) (middle of chain)  (periplasm)
   Genes: k141_121_24 or k141_227_10

Genes: k141_119_146, k141_229_21, k141_94_105, k141_121_24, k141_227_10, k141_94_47, k141_94_72